One subsystem of KBase model GCF_000013145.1, a genome-scale metabolic model of Ehrlichia chaffeensis str. Arkansas: 4 reactions and 7 genes.
The model file names no subsystems; reactions are grouped by the subsystem or pathway that their identifiers have in BiGG, VMH, KEGG or MetaCyc, so a group may be only a fragment of its pathway.

reaction | equation | compartment | EC | gene rule | PMID
phosphate-transporting ATPase | H2O [cytosol] + ATP [cytosol] + Phosphate [extracellular space] <=> ADP [cytosol] + 2 Phosphate [cytosol] + H+ [cytosol] | several | 3.6.3.27, 3.A.1.7.-, 7.3.2.1 | ECH_RS03995 and ECH_RS01830 and ECH_RS04020 and ECH_RS02045 and ECH_RS00585 | -
zinc transport via ABC system | H2O [cytosol] + ATP [cytosol] + Zn2+ [extracellular space] => ADP [cytosol] + Phosphate [cytosol] + Zn2+ [cytosol] + H+ [cytosol] | several | 3.A.1.15.-, 7.2.2.s | ECH_RS03480 and ECH_RS03475 | -
ATP phosphohydrolase (ferric-ion-transporting) | H2O [cytosol] + ATP [cytosol] + fe3 [extracellular space] => ADP [cytosol] + Phosphate [cytosol] + H+ [cytosol] + fe3 [cytosol] | several | 3.6.3.30, 7.2.2.e | - | -
Hydrogen sulfide oxidation | Sulfate + H+ => 2 O2 + H2S | cytosol | - | - | -

Subsystem: Inorganic Ion Transport and Metabolism